Glycerolipid metabolism in Helicobacter cinaedi CCUG 18818 = ATCC BAA-847
Subsystem of 1206745.3 (emmamglass/Bacterial_Pathogens_GENRE_Database), a genome-scale metabolic model of Helicobacter cinaedi CCUG 18818 = ATCC BAA-847. It holds 5 reactions and 9 genes.
The model file names no subsystems; reactions are grouped by the subsystem or pathway that their identifiers have in BiGG, VMH, KEGG or MetaCyc, so a group may be only a fragment of its pathway.
Gene identifiers with a prefix, such as sele:ADJ74_02420, appear to be sequence matches in KEGG and can belong to other species.

reaction | equation | compartment | EC | gene rule | PMID
Phosphatidylglycerol:Membrane-Derived-Oligosaccharide-D-Glucose Glycerophosphotransferase | Diglucosyl-diacylglycerol + Phosphatidylglycerol ⇌ Glycerophosphoglycoglycerolipid + 1,2-Diacyl-sn-glycerol | cytosol | 2.7.8.20 | sele:ADJ74_02420 or pom:MED152_04280 or fgl:EM308_09580 | -
ATP:1,2-diacylglycerol 3-phosphotransferase | 1,2-Diacyl-sn-glycerol + ATP ⇌ 1,2-diacyl-sn-glycerol 3-phosphate + ADP + H+ | cytosol | 2.7.1.107 | hcp:HCN_0598 | -
Acyl-Coa:1-Acyl-Sn-Glycerol-3-Phosphate 2-O-Acyltransferase | CoA + 2 H+ + 1,2-diacyl-sn-glycerol 3-phosphate ⇌ 1-Acyl-sn-glycerol 3-phosphate + Acyl-CoA | cytosol | 2.3.1.51 | mta:Moth_1330 or hcp:HCN_0749 | -
acyl-CoA:sn-glycerol-3-phosphate 1-O-acyltransferase | Glycerol-3-phosphate + Acyl-CoA + H+ ⇌ 1-Acyl-sn-glycerol 3-phosphate + CoA | cytosol | 2.3.1.15 | hcb:HCBAA847_2095 or hcp:HCN_0200 | -
Monoacylglycerol Acylhydrolase | Glyceride + H2O ⇌ Carboxylic acid + Glycerol + H+ | cytosol | 3.1.1.23, 3.1.1.79 | rfa:A3L23_01599 | -

Genes: hcb:HCBAA847_2095, hcp:HCN_0200, hcp:HCN_0598, sele:ADJ74_02420, pom:MED152_04280, fgl:EM308_09580, rfa:A3L23_01599, mta:Moth_1330, hcp:HCN_0749